One subsystem of Pseudomonas_SEED_model (Waschina/gapseqEval), a genome-scale metabolic model of an organism or community that the file does not name: 6 reactions and 5 genes.
The model file names no subsystems; reactions are grouped by the subsystem or pathway that their identifiers have in BiGG, VMH, KEGG or MetaCyc, so a group may be only a fragment of its pathway.

1. catechol:oxygen 1,2-oxidoreductase, EC 1.13.11.1
   O2 + 3,4,6-Trichlorocatechol <-> 2 H+ + 2,3,5-Trichloro-cis,cis-muconate  (cytosol_0)
   Genes: 6666666.524384.peg.2649

2. cis 2 Chloro 4 carboxymethylenebut 2 en 1 4 olide cis trans isomerase, EC 5.2.1.10
   cis-2-Chlorodienelactone <-> trans-2-Chlorodienelactone  (cytosol_0)
   Genes: 6666666.524384.peg.2122 or 6666666.524384.peg.2615

3. 2,4-dichlorophenol,NADPH:oxygen oxidoreductase(6-hydroxylating), EC 1.14.13.20
   NADPH + O2 + H+ + 2,4-Dichlorophenol <-> H2O + NADP + 3,5-Dichlorocatechol  (cytosol_0)
   Genes: 6666666.524384.peg.1618 or 6666666.524384.peg.2219

4. 4 chlorophenol NADPH oxygen oxidoreductase 6 hydroxylating, EC 1.14.13.-, 1.14.13.20, 1.14.13.7
   NADPH + O2 + H+ + p-Chlorophenol <-> H2O + NADP + 4-Chlorocatechol  (cytosol_0)
   Genes: 6666666.524384.peg.1618 or 6666666.524384.peg.2219

5. rxn02969, EC 1.13.11.1
   O2 + 4-Chlorocatechol <-> 2 H+ + 3-Chloro-cis,cis-muconate  (cytosol_0)
   Genes: 6666666.524384.peg.2649

6. catechol:oxygen 1,2-oxidoreductase, EC 1.13.11.1
   O2 + 3-Chlorocatechol <-> 2 H+ + 2-Chloro-cis,cis-muconate  (cytosol_0)
   Genes: 6666666.524384.peg.2649

Genes: 6666666.524384.peg.2649, 6666666.524384.peg.2122, 6666666.524384.peg.2615, 6666666.524384.peg.1618, 6666666.524384.peg.2219

Subsystem: Chlorocyclohexane and chlorobenzene degradation